Alanine, aspartate and glutamate metabolism - Wolbachia endosymbiont strain TRS of Brugia malayi
KEGG pathway wbm00250
Organism: Wolbachia endosymbiont strain TRS of Brugia malayi (Prokaryotes > Bacteria > Alphaproteobacteria > Wolbachia)
Projected from a reference pathway through KEGG orthologs, so not all of it need apply to this organism.
Class: Metabolism > Amino acid metabolism

Reactions:
  L-Glutamate <=> Ammonia + 2-Oxoglutarate. L-Glutamate + NAD+ + H2O <=> 2-Oxoglutarate + Ammonia + NADH + H+ (R00243, EC 1.4.1.2). Catalysed by glutamate dehydrogenase: Wbm0182.
  L-Glutamate => L-Glutamine. ATP + L-Glutamate + Ammonia <=> ADP + Orthophosphate + L-Glutamine (R00253, EC 6.3.1.2). Catalysed by glutamine synthetase: Wbm0275.
  L-Glutamine => Ammonia + L-Glutamate. L-Glutamine + H2O <=> L-Glutamate + Ammonia (R00256, EC 3.5.1.2, 6.3.5.5). Catalysed by carbamoyl-phosphate synthase large subunit: Wbm0512; carbamoyl-phosphate synthase small subunit: Wbm0654; phosphoribosylformylglycinamidine synthase subunit PurQ / glutaminase: Wbm0232.
  L-Glutamine => Carbamoyl phosphate. 2 ATP + L-Glutamine + HCO3- + H2O <=> 2 ADP + Orthophosphate + L-Glutamate + Carbamoyl phosphate (R00575, EC 6.3.5.5). Catalysed by carbamoyl-phosphate synthase large subunit: Wbm0512; carbamoyl-phosphate synthase small subunit: Wbm0654.
  L-Glutamine => D-Glucosamine 6-phosphate. L-Glutamine + D-Fructose 6-phosphate <=> L-Glutamate + D-Glucosamine 6-phosphate (R00768, EC 2.6.1.16). Catalysed by glutamine---fructose-6-phosphate transaminase (isomerizing): Wbm0223.
  L-Glutamine => 5-Phosphoribosylamine. 5-Phosphoribosylamine + Diphosphate + L-Glutamate <=> L-Glutamine + 5-Phospho-alpha-D-ribose 1-diphosphate + H2O (R01072, EC 2.4.2.14). Catalysed by amidophosphoribosyltransferase: Wbm0255.
  (S)-1-Pyrroline-5-carboxylate <=> L-Glutamate. (S)-1-Pyrroline-5-carboxylate + NAD+ + 2 H2O <=> L-Glutamate + NADH + H+ (R00707, EC 1.2.1.88). Catalysed by RHH-type transcriptional regulator, proline utilization regulon repressor / proline dehydrogenase / delta 1-pyrroline-5-carboxylate dehydrogenase: Wbm0539.
  (S)-1-Pyrroline-5-carboxylate <=> L-Glutamate. (S)-1-Pyrroline-5-carboxylate + NADP+ + 2 H2O <=> L-Glutamate + NADPH + H+ (R00708, EC 1.2.1.88). Catalysed by RHH-type transcriptional regulator, proline utilization regulon repressor / proline dehydrogenase / delta 1-pyrroline-5-carboxylate dehydrogenase: Wbm0539.
  L-Aspartate <=> Oxaloacetate. L-Aspartate + 2-Oxoglutarate <=> Oxaloacetate + L-Glutamate (R00355, EC 2.6.1.1). Catalysed by aspartate aminotransferase: Wbm0002.
  L-Aspartate => N6-(1,2-Dicarboxyethyl)-AMP. GTP + IMP + L-Aspartate <=> GDP + Orthophosphate + N6-(1,2-Dicarboxyethyl)-AMP (R01135, EC 6.3.4.4). Catalysed by adenylosuccinate synthase: Wbm0273.
  N6-(1,2-Dicarboxyethyl)-AMP => Fumarate. N6-(1,2-Dicarboxyethyl)-AMP <=> Fumarate + AMP (R01083, EC 4.3.2.2). Catalysed by adenylosuccinate lyase: Wbm0503.
  L-Aspartate => N-Carbamoyl-L-aspartate. Carbamoyl phosphate + L-Aspartate <=> Orthophosphate + N-Carbamoyl-L-aspartate (R01397, EC 2.1.3.2). Catalysed by aspartate carbamoyltransferase catalytic subunit: Wbm0385.
